Quek2008 - Genome-scale metabolic network of Mus musculus (ankueken/concordant_complexes): Purine metabolism
Organism: an organism or community that the file does not name
110 reactions.
The model file names no subsystems; reactions are grouped by the subsystem or pathway that their identifiers have in BiGG, VMH, KEGG or MetaCyc, so a group may be only a fragment of its pathway.

1. ATP phosphohydrolase (protein-secreting) (R00086)
   H2O + ATP -> ADP  (cytosol)

2. ATP pyrophosphate-lyase (cyclizing) (R00089)
   ATP -> Pyrophosphate + 3',5'-Cyclic AMP  (cytosol)

3. Adenosine 3',5'-phosphate 5'-nucleotidohydrolase (R00191)
   H2O + 3',5'-Cyclic AMP -> AMP  (cytosol)

4. ATP pyrophosphohydrolase (R00122)
   H2O + ADP -> AMP  (cytosol)

5. ATP:nucleoside-diphosphate phosphatransferase (R00124)
   <->

6. ATP:AMP phosphotransferase (R00127)
   ATP + AMP -> 2 ADP  (cytosol)

7. AMP aminohydrolase (R00181)
   H2O + AMP -> NH3 + IMP  (cytosol)

8. Inosine 5'-monophosphate phosphohydrolase (R01126)
   H2O + IMP -> Inosine  (cytosol)

9. ATP:inosine 5'-phosphotransferase (R01131)
   ATP + Inosine -> ADP + IMP  (cytosol)

10. IMP 1,2-hydrolase (decyclizing) (R01127)
   H2O + IMP <-> 1-(5'-Phosphoribosyl)-5-formamido-4-imidazolecarboxamide  (cytosol)

11. 1NA-Formyltetrahydrofolate:5'-phosphoribosyl-5-amino-4- (R04560)
   10-Formyltetrahydrofolate + 1-(5'-Phosphoribosyl)-5-amino-4-imidazolecarboxamide <-> Tetrahydrofolate + 1-(5'-Phosphoribosyl)-5-formamido-4-imidazolecarboxamide  (cytosol)

12. IMP:NAD+ oxidoreductase (R01130)
   H2O + IMP -> NADH + H+ + Xanthosine 5'-phosphate  (cytosol)

13. Xanthosine-5'-phosphate:ammonia ligase (AMP-forming) (R01230)
   ATP + NH3 + Xanthosine 5'-phosphate -> Pyrophosphate + AMP + GMP  (cytosol)

14. ATP:(d)GMP phosphotransferase (R00332)
   ATP + GMP -> ADP + GDP  (cytosol)

15. NADH:guanosine-5'-phosphate oxidoreductase(deaminating) (R01134)
   NADPH + H+ + GMP -> NH3 + IMP  (cytosol)

16. IMP:L-aspartate ligase (GDP-forming) (R01135)
   GTP + L-Aspartate + IMP <-> GDP + N6-(1,2-Dicarboxyethyl)-AMP  (cytosol)

17. N6-(1,2-Dicarboxyethyl)AMP AMP-lyase (R01083)
   N6-(1,2-Dicarboxyethyl)-AMP <-> AMP + Fumarate  (cytosol)

18. 1-(5'-Phosphoribosyl)-5-amino-4-(N-succinocarboxamide)-imidazole (R04559)
   1-(5'-Phosphoribosyl)-5-amino-4-(N-succinocarboxamide)-imidazole <-> Fumarate + 1-(5'-Phosphoribosyl)-5-amino-4-imidazolecarboxamide  (cytosol)

19. 1-(5'-Phosphoribosyl)-5-amino-4-imidazolecarboxamide:pyrophosphate (R04378)
   Pyrophosphate + 1-(5'-Phosphoribosyl)-5-amino-4-imidazolecarboxamide <-> 5-Phospho-alpha-D-ribose 1-diphosphate + 5-Amino-4-imidazolecarboxyamide  (cytosol)

20. AMP:pyrophosphate phosphoribosyltransferase (R00190)
   5-Phospho-alpha-D-ribose 1-diphosphate + Adenine -> Pyrophosphate + AMP  (cytosol)

21. 5-Phosphoribosylamine:pyrophosphate phosphoribosyltransferase (R01072)
   H2O + L-Glutamine + 5-Phospho-alpha-D-ribose 1-diphosphate -> Pyrophosphate + L-Glutamate + 5-Phosphoribosylamine  (cytosol)

22. 5-Phospho-D-ribosylamine:glycine ligase (ADP-forming) (R04144)
   ATP + Glycine + 5-Phosphoribosylamine -> ADP + 5'-Phosphoribosylglycinamide  (cytosol)

23. 1NA-Formyltetrahydrofolate:5'-phosphoribosylglycinamide (R04325)
   10-Formyltetrahydrofolate + 5'-Phosphoribosylglycinamide -> Tetrahydrofolate + 5'-Phosphoribosyl-N-formylglycinamide  (cytosol)

24. 5'-Phosphoribosylformylglycinamide:L-glutamine amido-ligase (R04463)
   H2O + ATP + L-Glutamine + 5'-Phosphoribosyl-N-formylglycinamide -> ADP + L-Glutamate + 2-(Formamido)-N1-(5'-phosphoribosyl)acetamidine  (cytosol)

25. 2-(Formamido)-N1-(5-phosphoribosyl)acetamidine cyclo-ligase (R04208)
   ATP + 2-(Formamido)-N1-(5'-phosphoribosyl)acetamidine -> ADP + Aminoimidazole ribotide  (cytosol)

26. 1-(5-Phospho-D-ribosyl)-5-amino-4-imidazolecarboxylate carboxy-lyase (R04209)
   1-(5-Phospho-D-ribosyl)-5-amino-4-imidazolecarboxylate <-> CO2 + Aminoimidazole ribotide  (cytosol)

27. IMP:pyrophosphate phosphoribosyltransferase (R01132)
   5-Phospho-alpha-D-ribose 1-diphosphate + Hypoxanthine -> Pyrophosphate + IMP  (cytosol)

28. GMP:pyrophosphate phosphoribosyltransferase (R01229)
   5-Phospho-alpha-D-ribose 1-diphosphate + Guanine -> Pyrophosphate + GMP  (cytosol)

29. Guanosine 5'-monophosphate phosphohydrolase (R01227)
   H2O + GMP -> Guanosine  (cytosol)

30. Guanosine ribohydrolase (R01677)
   H2O + Guanosine -> D-Ribose + Guanine  (cytosol)

31. Guanine aminohydrolase (R01676)
   H2O + Guanine -> NH3 + Xanthine  (cytosol)

32. xanthine:NAD+ oxidoreductase (R02103)
   H2O + Xanthine -> NADH + H+ + Urate  (cytosol)

33. Urate:oxygen oxidoreductase (R02106)
   H2O + Oxygen + Urate -> H2O2 + 5-Hydroxyisourate  (cytosol)

34. 5-Hydroxyisourate amidohydrolase (R06601)
   H2O + 5-Hydroxyisourate -> 5-Hydroxy-2-oxo-4-ureido-2,5-dihydro-1H-imidazole-5-carboxylate  (cytosol)

35. rxn04457 (R06605)
   H+ + 5-Hydroxy-2-oxo-4-ureido-2,5-dihydro-1H-imidazole-5-carboxylate -> CO2 + (R)(-)-Allantoin  (cytosol)

36. (S)(+)-Allantoin racemase (R03925)
   (S)(+)-Allantoin <-> (R)(-)-Allantoin  (cytosol)

37. Xanthine:oxygen oxidoreductase (R02107)
   H2O + Oxygen + Xanthine -> H2O2 + Urate  (cytosol)

38. XMP:pyrophosphate phosphoribosyltransferase (R02142)
   5-Phospho-alpha-D-ribose 1-diphosphate + Xanthine -> Pyrophosphate + Xanthosine 5'-phosphate  (cytosol)

39. Xanthosine-5'-phosphate:L-glutamine amido-ligase (AMP-forming) (R01231)
   H2O + ATP + L-Glutamine + Xanthosine 5'-phosphate -> Pyrophosphate + AMP + L-Glutamate + GMP  (cytosol)

40. Xanthosine 5'-phosphate phosphohydrolase (R02719)
   H2O + Xanthosine 5'-phosphate -> Xanthosine  (cytosol)

41. Xanthosine ribohydrolase (R02143)
   H2O + Xanthosine -> D-Ribose + Xanthine  (cytosol)

42. Xanthosine:orthophosphate ribosyltransferase (R02297)
   Xanthosine <-> Xanthine + alpha-D-Ribose 1-phosphate  (cytosol)

43. Adenosine:orthophosphate ribosyltransferase (R01561)
   Adenosine <-> Adenine + alpha-D-Ribose 1-phosphate  (cytosol)

44. Adenine aminohydrolase (R01244)
   H2O + Adenine -> NH3 + Hypoxanthine  (cytosol)

45. Xanthine:NAD+ oxidoreductase (R01768)
   H2O + Hypoxanthine -> NADH + H+ + Xanthine  (cytosol)

46. Hypoxanthine:oxygen oxidoreductase (R01769)
   H2O + Oxygen + Hypoxanthine -> H2O2 + Xanthine  (cytosol)

47. inosine:orthophosphate ribosyltransferase (R01863)
   Inosine <-> Hypoxanthine + alpha-D-Ribose 1-phosphate  (cytosol)

48. guanosine:orthophosphate ribosyltransferase (R02147)
   Guanosine <-> Guanine + alpha-D-Ribose 1-phosphate  (cytosol)

49. Deoxyguanosine:orthophosphate ribosyltransferase (R01969)
   Deoxyguanosine <-> Guanine + 2-Deoxy-D-ribose 1-phosphate  (cytosol)

50. Deoxyadenosine:orthophosphate ribosyltransferase (R02557)
   Deoxyadenosine <-> Adenine + 2-Deoxy-D-ribose 1-phosphate  (cytosol)

51. Inosine ribohydrolase (R01770)
   H2O + Inosine -> D-Ribose + Hypoxanthine  (cytosol)

52. Adenosine 5'-monophosphate phosphohydrolase (R00183)
   H2O + AMP -> Adenosine  (cytosol)

53. ATP:adenosine 5'-phosphotransferase (R00185)
   ATP + Adenosine -> ADP + AMP  (cytosol)

54. Adenosine ribohydrolase (R01245)
   H2O + Adenosine -> D-Ribose + Adenine  (cytosol)

55. Adenosine aminohydrolase (R01560)
   H2O + Adenosine -> NH3 + Inosine  (cytosol)

56. P1,P4-Bis(5'-adenosyl) tetraphosphate nucleotidohydrolase (R00184)
   H2O + P1,P4-Bis(5'-adenosyl) tetraphosphate -> ATP + AMP  (cytosol)

57. P1,P3-Bis(5'-adenosyl) triphosphate adenylohydrolase (R00187)
   H2O + P1,P3-Bis(5'-adenosyl) triphosphate -> ADP + AMP  (cytosol)

58. GDP phosphohydrolase (R00328)
   H2O + GDP -> GMP  (cytosol)

59. ATP:nucleoside-diphosphate phosphatransferase (R00330)
   ATP + GDP <-> ADP + GTP  (cytosol)

60. GTP phosphohydrolase (vesicle-releasing) (R00335)
   H2O + GTP -> GDP  (cytosol)

61. Guanosine 5'-triphosphate pyrophosphohydrolase (R00426)
   H2O + GTP -> Pyrophosphate + GMP  (cytosol)

62. GTP:pyruvate O2-phosphotransferase (R00430)
   GDP + Phosphoenolpyruvate -> Pyruvate + GTP  (cytosol)

63. GTP pyrophosphate-lyase (cyclizing) (R00434)
   GTP -> Pyrophosphate + 3',5'-Cyclic GMP  (cytosol)

64. Guanosine 3',5'-cyclic phosphate 5'-nucleotidohydrolase (R01234)
   H2O + 3',5'-Cyclic GMP -> GMP  (cytosol)

65. ATP:polynucleotide adenylyltransferase (R00435)
   ATP -> Pyrophosphate  (cytosol)

66. Polyribonucleotide:orthophosphate nucleotidyltransferase (R00437_mt)
   Orthophosphate_mt <-> ADP_mt  (mitochondria)

67. ATP:nucleoside-diphosphate phosphatransferase (R00330_mt)
   ATP_mt [mitochondria] + GDP_mt [cytosol] <-> ADP_mt [mitochondria] + GTP_mt [cytosol]

68. ATP:nucleoside-diphosphate phosphatransferase (R00722_mt)
   ATP_mt + IDP_mt <-> ADP_mt + ITP_mt  (mitochondria)

69. ATP:nucleoside-diphosphate phosphatransferase (R01137_mt)
   ATP_mt + dADP_mt <-> ADP_mt + dATP_mt  (mitochondria)

70. ATP:nucleoside-diphosphate phosphatransferase (R01857_mt)
   ATP_mt + dGDP_mt <-> ADP_mt + dGTP_mt  (mitochondria)

71. ATP:nucleoside-diphosphate phosphatransferase (R03530_mt)
   ATP_mt + dIDP_mt <-> ADP_mt + dITP_mt  (mitochondria)

72. Polyribonucleotide:orthophosphate nucleotidyltransferase (R00439_mt)
   Orthophosphate_mt [mitochondria] <-> GDP_mt [cytosol]

73. Guanosine 5'-triphosphate:RNA nucleotidyltransferase (DNA-directed) (R00441)
   GTP -> Pyrophosphate  (cytosol)

74. ADPribose ribophosphohydrolase (R01054)
   H2O + ADP-ribose -> AMP + D-Ribose 5-phosphate  (cytosol)

75. ADPribose ribophosphohydrolase (R01054_mt)
   H2O_mt [cytosol] + ADP-ribose_mt [mitochondria] -> AMP_mt [mitochondria] + D-Ribose 5-phosphate_mt [mitochondria]

76. ATP:AMP phosphotransferase (R00127_mt)
   ATP_mt + AMP_mt -> 2 ADP_mt  (mitochondria)

77. P1,P4-Bis(5'-nucleosyl)-tetraphosphate nucleotidohydrolase (R01232)
   H2O + P1,P4-Bis(5'-guanosyl) tetraphosphate -> GTP + GMP  (cytosol)

78. ATP:AMP phosphotransferase (R01547)
   ATP + dAMP -> ADP + dADP  (cytosol)

79. ATP:nucleoside-diphosphate phosphatransferase (R01137)
   ATP + dADP <-> ADP + dATP  (cytosol)

80. Deoxyadenosine 5'-triphosphate:DNA deoxynucleotidyltransferase (R00375)
   dATP <-> Pyrophosphate  (cytosol)

81. dATP:pyruvate O2-phosphotransferase (R01138)
   Phosphoenolpyruvate + dADP -> Pyruvate + dATP  (cytosol)

82. ATP:AMP phosphotransferase (R01547_mt)
   ATP_mt + dAMP_mt -> ADP_mt + dADP_mt  (mitochondria)

83. 2'-Deoxyadenosine 5'-diphosphate:oxidized-thioredoxin (R02017)
   ADP + Thioredoxin -> H2O + dADP + Oxidized thioredoxin  (cytosol)

84. 2'-Deoxyguanosine 5'-diphosphate:oxidized-thioredoxin (R02019)
   GDP + Thioredoxin -> H2O + Oxidized thioredoxin + dGDP  (cytosol)

85. ATP:nucleoside-diphosphate phosphatransferase (R01857)
   ATP + dGDP <-> ADP + dGTP  (cytosol)

86. Deoxyguanosine 5'-triphosphate:DNA deoxynucleotidyltransferase (R00376)
   dGTP <-> Pyrophosphate  (cytosol)

87. 2'-Deoxyguanosine 5'-triphosphate pyrophosphohydrolase (R01855)
   H2O + dGTP -> Pyrophosphate + dGMP  (cytosol)

88. 2'-Deoxyguanosine 5'-monophosphate phosphohydrolase (R01968)
   H2O + dGMP -> Deoxyguanosine  (cytosol)

89. ATP:deoxyguanosine 5'-phosphotransferase (R01967)
   ATP + Deoxyguanosine -> ADP + dGMP  (cytosol)

90. ATP:(d)GMP phosphotransferase (R02090)
   ATP + dGMP -> ADP + dGDP  (cytosol)

91. dATP:pyruvate O2-phosphotransferase (R01858)
   Phosphoenolpyruvate + dGDP -> Pyruvate + dGTP  (cytosol)

92. 2'-Deoxyadenosine 5'-monophosphate phosphohydrolase (R02088)
   H2O + dAMP -> Deoxyadenosine  (cytosol)

93. Deoxyadenosine aminohydrolase (R02556)
   H2O + Deoxyadenosine -> NH3 + Deoxyinosine  (cytosol)

94. Deoxyinosine:orthophosphate ribosyltransferase (R02748)
   Deoxyinosine -> Hypoxanthine + 2-Deoxy-D-ribose 1-phosphate  (cytosol)

95. (S)(+)-Allantoin amidohydrolase (R02425)
   H2O + (S)(+)-Allantoin -> Allantoate  (cytosol)

96. Allantoate amidinohydrolase (R02422)
   H2O + Allantoate -> Urea + (-)-Ureidoglycolate  (cytosol)

97. (-)-Ureidoglycolate urea-lyase (R00776)
   (-)-Ureidoglycolate -> Glyoxylate + Urea  (cytosol)

98. P1,P4-Bis(5'-nucleosyl)-tetraphosphate nucleotidohydrolase (R02805)
   H2O + P1,P4-Bis(5'-xanthosyl) tetraphosphate -> Xanthosine 5'-phosphate + XTP  (cytosol)

99. XTP pyrophosphohydrolase (R02720)
   H2O + XTP -> Pyrophosphate + Xanthosine 5'-phosphate  (cytosol)

100. Guanosine 3'-diphosphate 5'-triphosphate 5'-phosphohydrolase (R03409)
   H2O + Guanosine 3'-diphosphate 5'-triphosphate <-> Guanosine 3',5'-bis(diphosphate)  (cytosol)

101. ATP:nucleoside-diphosphate phosphatransferase (R03530)
   ATP + dIDP <-> ADP + dITP  (cytosol)

102. 2'-Deoxyinosine-5'-triphosphate pyrophosphohydrolase (R03531)
   H2O + dITP -> Pyrophosphate + 2'-Deoxyinosine 5'-phosphate  (cytosol)

103. 1-(5-Phosphoribosyl)-5-amino-4-carboxyimidazole:L-aspartate ligase (R04591)
   ATP + L-Aspartate + 1-(5-Phospho-D-ribosyl)-5-amino-4-imidazolecarboxylate <-> ADP + 1-(5'-Phosphoribosyl)-5-amino-4-(N-succinocarboxamide)-imidazole  (cytosol)

104. 3'-Phosphoadenylylsulfate nucleotidohydrolase (R00507)
   H2O + 3'-Phosphoadenylyl sulfate -> Adenosine 3',5'-bisphosphate + Sulfate  (cytosol)

105. ATP:sulfate adenylyltransferase (R00529)
   ATP + Sulfate -> Pyrophosphate + Adenylyl sulfate  (cytosol)

106. ATP:adenylylsulfate 3'-phosphotransferase (R00509)
   ATP + Adenylyl sulfate <-> ADP + 3'-Phosphoadenylyl sulfate  (cytosol)

107. ITP diphosphohydrolase (R00719)
   H2O + ITP -> IDP  (cytosol)

108. ATP:nucleoside-diphosphate phosphatransferase (R00722)
   ATP + IDP <-> ADP + ITP  (cytosol)

109. Inosine 5'-triphosphate pyrophosphohydrolase (R00720)
   H2O + ITP -> Pyrophosphate + IMP  (cytosol)

110. IDP diphosphohydrolase (R00961)
   H2O + IDP -> IMP  (cytosol)